1261070.4 (emmamglass/bacterialvaginosis_interactions): Drug metabolism - other enzymes
Organism: Gardnerella vaginalis JCP8481B
6 reactions and 5 genes.
The model file names no subsystems; reactions are grouped by the subsystem or pathway that their identifiers have in BiGG, VMH, KEGG or MetaCyc, so a group may be only a fragment of its pathway.
Gene identifiers with a prefix, such as psyt:DSAG12_03462, appear to be sequence matches in KEGG and can belong to other species.

reaction | equation | compartment | EC | gene rule | PMID
5-fluorouridine:phosphate alpha-D-ribosyltransferase | 5-FU + Ribose 1-phosphate => 5-Fluorouridine + Phosphate | cytosol | 2.4.2.3 | psyt:DSAG12_03462 | -
6-Methylthiopurine 5'-Monophosphate Ribonucleotide:Diphosphate Phospho-D-Ribosyltransferase | 6-Methylmercaptopurine + PRPP <=> 6-Methylthioinosine-5'-monophosphate + PPi + H+ | cytosol | 2.4.2.8 | gva:HMPREF0424_1133 | -
6-Thioinosine 5'-Monophosphate:Diphosphate Phospho-D-Ribosyltransferase | Mercaptopurine + PRPP <=> 6-Thioinosine 5'-monophosphate + PPi + H+ | cytosol | 2.4.2.8 | gva:HMPREF0424_1133 | -
6-thioinosine 5'-monophosphate:NAD+ oxidoreductase | 6-Thioinosine 5'-monophosphate + H2O + NAD <=> 6-Thioxanthine 5'-monophosphate + NADH + H+ | cytosol | 1.1.1.205 | gva:HMPREF0424_1082 or gva:HMPREF0424_0814 | -
6-Thioxanthine 5'-Monophosphate:L-Glutamine Amido-Ligase (Amp-Forming) | 6-Thioxanthine 5'-monophosphate + H2O + ATP + L-Glutamine <=> 6-Thioguanosine monophosphate + PPi + AMP + L-Glutamate + 3 H+ | cytosol | 6.3.5.2 | gva:HMPREF0424_0626 | -
6-Thioguanosine Monophosphate:Diphosphate Phospho-D-Ribosyltransferase | Thioguanine + PRPP <=> PPi + H+ + 6-Thioguanosine monophosphate | cytosol | 2.4.2.8 | gva:HMPREF0424_1133 | -